EMBL GEMs Sphingobium amiense NBRC 102518: Pentose phosphate pathway
Organism: Sphingobium amiense NBRC 102518
12 reactions and 10 genes.
The model file names no subsystems; reactions are grouped by the subsystem or pathway that their identifiers have in BiGG, VMH, KEGG or MetaCyc, so a group may be only a fragment of its pathway.

reaction | equation | compartment | EC | gene rule | PMID
FBA3: Sedoheptulose 1,7-bisphosphate D-glyceraldehyde-3-phosphate-lyase | Sedoheptulose 1,7-bisphosphate <-> Dihydroxyacetone phosphate + D-Erythrose 4-phosphate | cytosol | 4.1.2.13 | WP_066701313.1 | -
TALA: Transaldolase | Glyceraldehyde 3-phosphate + Sedoheptulose 7-phosphate <-> D-Erythrose 4-phosphate + D-Fructose 6-phosphate | cytosol | 2.2.1.2 | WP_066701377.1 | -
TKT2: Transketolase | D-Erythrose 4-phosphate + D-Xylulose 5-phosphate <-> D-Fructose 6-phosphate + Glyceraldehyde 3-phosphate | cytosol | 2.2.1.1 | WP_066701316.1 | -
TKT1: Transketolase | Alpha-D-Ribose 5-phosphate + D-Xylulose 5-phosphate <-> Glyceraldehyde 3-phosphate + Sedoheptulose 7-phosphate | cytosol | 2.2.1.1 | WP_066701316.1 | -
G6PDH2r: Glucose 6-phosphate dehydrogenase | D-Glucose 6-phosphate + NADP+ <-> 6-phospho-D-glucono-1,5-lactone + H+ + NADPH | cytosol | 1.1.1.49 | WP_066699035.1 | -
PGL: 6-phosphogluconolactonase | 6-phospho-D-glucono-1,5-lactone + H2O -> 6-Phospho-D-gluconate + H+ | cytosol | 3.1.1.31 | WP_066698958.1 | -
EDD: 6-phosphogluconate dehydratase | 6-Phospho-D-gluconate -> 2-Dehydro-3-deoxy-D-gluconate 6-phosphate + H2O | cytosol | 4.2.1.12 | WP_066698967.1 | -
EDA: 2-dehydro-3-deoxy-phosphogluconate aldolase | 2-Dehydro-3-deoxy-D-gluconate 6-phosphate -> Glyceraldehyde 3-phosphate + Pyruvate | cytosol | 4.1.2.55 | WP_066698977.1 | -
G6PI: Glucose 6 phosphate isomerase | D-Glucose 6-phosphate <-> Beta D glucose 6 phosphate | cytosol | 5.3.1.9 | WP_066698460.1 | -
G6PBDH: Beta-D-Glucose-6-phosphate NADP+ 1-oxoreductase | NADP+ + Beta D glucose 6 phosphate -> 6-phospho-D-glucono-1,5-lactone + H+ + NADPH | cytosol | 1.1.1.49 | WP_066699035.1 | -
RPI: Ribose-5-phosphate isomerase | Alpha-D-Ribose 5-phosphate <-> D-Ribulose 5-phosphate | cytosol | 5.3.1.6 | WP_066700904.1 | -
RPE: Ribulose 5-phosphate 3-epimerase | D-Ribulose 5-phosphate <-> D-Xylulose 5-phosphate | cytosol | 5.1.3.1 | WP_066699877.1 | -